LF_bin_14_pep (JianfengLiu1/Biohydrogen_GEMs_iMeta): Purine metabolism
Organism: an organism or community that the file does not name
13 reactions and 3 genes.
The model file names no subsystems; reactions are grouped by the subsystem or pathway that their identifiers have in BiGG, VMH, KEGG or MetaCyc, so a group may be only a fragment of its pathway.

reaction | equation | compartment | EC | gene rule | PMID
DGTP:pyruvate 2-O-phosphotransferase, cytosol | DGDP + H+ + Phosphoenolpyruvate => DGTP + Pyruvate | cytosol | 2.7.1.40 | - | -
ANTDR | ATP + Reduced FMN => DATP + FMN C17H19N4O9P + H2O | cytosol | - | LF_bin_14_GM001013 | -
AP3S | ADP + ATP + 4 H+ => P1,P3-Bis(5-adenosyl) triphosphate + Diphosphate | cytosol | - | LF_bin_14_GM000084 | -
TPHAP | H2O + P1,P3-Bis(5-adenosyl) triphosphate => ADP + AMP + 5 H+ | cytosol | - | - | -
Deoxyguanosine kinase | ATP + Deoxyguanosine => ADP + DGMP + H+ | cytosol | 2.7.1.113, 2.7.1.145, 2.7.1.74 | LF_bin_14_GM000716 | -
Nucleoside diphosphate kinase  ATPIDP | ATP + IDP <=> ADP + ITP | cytosol | 2.7.4.6 | - | -
RNTR2_2 | Reduced FMN + GTP => DGTP + FMN C17H19N4O9P + H2O | cytosol | - | LF_bin_14_GM001013 | -
XAH | H2O + Xanthine => 4-ureido-5-imidazole carboxylate | cytosol | - | - | -
UI45AH | H2O + H+ + 4-ureido-5-imidazole carboxylate => 4-amino-5-imidazole carboxylate + CO2 + Ammonium | cytosol | - | - | -
UI45DC | 4-amino-5-imidazole carboxylate => 4-aminoimidazole + CO2 | cytosol | - | - | -
AI4AH | 4-aminoimidazole + H2O + H+ => 4-imidazolone + Ammonium | cytosol | - | - | -
IM4A | H2O + 4-imidazolone => Formimino-glycine | cytosol | - | - | -
FTHFGFT | Formimino-glycine + 5,6,7,8-Tetrahydrofolate => 5-Formiminotetrahydrofolate + Glycine | cytosol | - | - | -